Valine, leucine and isoleucine degradation in an organism or community that the file does not name
Subsystem of lane122s000524_shovill (franciscozorrilla/soil_auxo), a genome-scale metabolic model of an organism or community that the file does not name. It holds 6 reactions and 9 genes.
The model file names no subsystems; reactions are grouped by the subsystem or pathway that their identifiers have in BiGG, VMH, KEGG or MetaCyc, so a group may be only a fragment of its pathway.

reaction | equation | compartment | EC | gene rule | PMID
ECOAH9ir: 2 Methylprop 2 enoyl CoA  2 Methylbut 2 enoyl CoA | Trans-2-Methylbut-2-enoyl-CoA + H2O → (S)-3-Hydroxy-2-methylbutyryl-CoA | cytosol | 4.2.1.17 | contig00001_1069 or contig00002_756 | -
HACD9: 3 hydroxyacyl CoA dehydrogenase  2 Methylacetoacetyl CoA | (S)-3-Hydroxy-2-methylbutyryl-CoA + NAD+ ⇌ 2-Methyl-3-acetoacetyl-CoA + H+ + NADH | cytosol | 1.1.1.178, 1.1.1.35 | contig00008_145 | -
MACCOAT: 2-Methylacetyl-CoA thiolase | 2-Methyl-3-acetoacetyl-CoA + CoA → Acetyl-CoA + Propanoyl-CoA | cytosol | 2.3.1.16, 2.3.1.9 | contig00008_146 | -
OIVD1r: 2-oxoisovalerate dehydrogenase (acylating; 4-methyl-2-oxopentaoate) | 4-Methyl-2-oxopentanoate + CoA + NAD+ ⇌ CO2 + Isovaleryl-CoA + NADH | cytosol | 1.2.1.25 | contig00001_975 or (contig00002_410 and contig00002_411 and contig00002_412 and contig00002_413) | -
OIVD2: 2-oxoisovalerate dehydrogenase (acylating; 3-methyl-2-oxobutanoate) | 3-Methyl-2-oxobutanoate + CoA + NAD+ → CO2 + Isobutyryl-CoA + NADH | cytosol | 1.2.1.25 | contig00001_975 or (contig00002_410 and contig00002_411 and contig00002_412 and contig00002_413) | -
OIVD3: 2-oxoisovalerate dehydrogenase (acylating; 3-methyl-2-oxopentanoate) | (S)-3-Methyl-2-oxopentanoate + CoA + NAD+ → 2-Methylbutanoyl-CoA + CO2 + NADH | cytosol | 1.2.1.25 | contig00001_975 or (contig00002_410 and contig00002_411 and contig00002_412 and contig00002_413) | -

Genes: contig00001_1069, contig00002_756, contig00008_145, contig00008_146, contig00001_975, contig00002_410, contig00002_411, contig00002_412, contig00002_413